Cardiolipin Biosynthesis CL(10:0/14:0/14:0/20:0) (SMP0003217, PW004015)

Organism: Saccharomyces cerevisiae
Category: Metabolite Pathway / Metabolic

Summary:
The biosynthesis of cardiolipin (CL) begins in the endoplasmic reticulum. Glycerone phosphate interacts with an NADPH resulting in the release of NADP and glycerol 3-phosphate. Glycerol 3-phosphate reacts with glycerol-3-phosphate O-acyltransferase resulting in the release of 1-acyl-sn-glycerol 3-phosphate (lysophosphatidic acid or LysoPA). The resulting compound reacts with an acyl-CoA via lysophosphatidate acyltransferase, resulting in the release of a phosphatidic acid (PA or 1,2-diacyl-sn-glycerol 3-phosphate). Phosphatidic acid is transported to the mitochondrial outer membrane. Once in, it gets transported into the mitochondrial inner membrane. The phosphatidic acid reacts with cytidine triphosphate through a phosphatidate cytidyltransferase resulting in the release of a CDP-diacylglycerol (CDP-DG). The resulting compound reacts with a glycerol 3-phosphate through a CDP-diacylglycerol-glycerol-3-phosphate 3-phosphatidyltransferase resulting in the release of cytidine monophosphate and phosphatidylglycerophosphate (PGP). PGP reacts with phosphatidylglycerophosphatase GEP4 resulting in the release of phosphatidylglycerol (PG). PG reacts with a CDP-DG through a cardiolipin synthase resulting in the release of CL and cytidine monophosphate. Cardiolipin remodelling begins with the removal of an acyl chain to form 1-monolysocardiolipin (1-MLCL) via the lipase Cld1p. This is followed by the enzyme Taz1p transferring an acyl chain from a phospholipid (e.g. phosphatidylcholine) to reform cardiolipin.

Proteins:
Glycerol-3-phosphate O-acyltransferase 2 (GPT2, P36148); Glycerol-3-phosphate O-acyltransferase 1 (SCT1, P32784); acyl-CoA:lyso-phospholipid acyltransferase (ALE1, Q08548); Probable 1-acyl-sn-glycerol-3-phosphate acyltransferase (SLC1, P33333); Lipase 4 (TGL4, P36165); Lysophosphatidic acid:oleoyl-CoA acyltransferase 1 (LOA1, Q06508); Lipase 5 (TGL5, Q12043); CDP-diacylglycerol--glycerol-3-phosphate 3-phosphatidyltransferase (PGS1, P25578); Phosphatidate cytidylyltransferase, mitochondrial (TAM41, P53230); Phosphatidylglycerophosphatase GEP4, mitochondrial (GEP4, P38812); Protein UPS1, mitochondrial (UPS1, Q05776); Mitochondrial distribution and morphology protein 34 (MDM34, P53083); Phosphatidate cytidylyltransferase (CDS1, P38221); Mitochondrial distribution and morphology protein 35 (MDM35, O60200); Maintenance of mitochondrial morphology protein 1 (MMM1, P41800); Mitochondrial distribution and morphology protein 10 (MDM10, P18409); Mitochondrial distribution and morphology protein 12 (MDM12, Q92328); Cardiolipin synthase (CMP-forming) (CRD1, Q07560); lipase Cldp1 (CENPK1137D_3078, N1P9W4); transacylase Taz1p (CENPK1137D_1833, N1NWI7)

Metabolites:
(2E)-Hexadecenoyl-CoA; 1-MLCL(0:0/14:0/14:0/20:0); 1-palmitoylglycerol 3-phosphate; 2-MLCL(14:0/14:0/20:0/0:0); CDP-DG(10:0/14:0); CDP-DG(14:0/20:0); CL(10:0/14:0/14:0/20:0); Coenzyme A; Cytidine monophosphate; Cytidine triphosphate; Glycerol 3-phosphate; Glycerone phosphate; Hydrogen Ion; NADP; NADPH; PA(10:0/14:0); PG(16:0/16:0); PGP(16:0/16:0); Palmityl-CoA; Phosphate; Pyrophosphate; Water

Steps:
1. Hydrogen Ion + Glycerone phosphate + NADPH => NADP + Glycerol 3-phosphate
2. (2E)-Hexadecenoyl-CoA + Glycerol 3-phosphate => Coenzyme A + 1-palmitoylglycerol 3-phosphate; catalyst: Glycerol-3-phosphate O-acyltransferase (GPT2, SCT1)
3. Palmityl-CoA + 1-palmitoylglycerol 3-phosphate => Coenzyme A + PA(10:0/14:0); catalyst: oleoyl-CoA: lysophosphatidate acyltransferase (LOA1, ALE1, TGL4, SLC1, TGL5)
4. Transport: PA(10:0/14:0) [Mitochondrial Outer Membrane] => PA(10:0/14:0) [Inner Membrane]; transporter: Ups1/Mdm35p heterodimer (UPS1, MDM35)
5. Transport: PA(10:0/14:0) [Endoplasmic Reticulum] => PA(10:0/14:0) [Mitochondrial Outer Membrane]; transporter: ERMES COMPLEX (MMM1, MDM12, MDM10, MDM34)
6. PA(10:0/14:0) + Cytidine triphosphate + Hydrogen Ion => CDP-DG(10:0/14:0) + Pyrophosphate; catalyst: Phosphatidate cytidylyltransferase (CDS1, TAM41); EC 2.7.7.41
7. CDP-DG(10:0/14:0) + Glycerol 3-phosphate => Cytidine monophosphate + PGP(16:0/16:0) + Hydrogen Ion; catalyst: CDP-diacylglycerol--glycerol-3-phosphate 3-phosphatidyltransferase (PGS1); EC 2.7.8.5
8. Water + PGP(16:0/16:0) => PG(16:0/16:0) + Phosphate; catalyst: Phosphatidylglycerophosphatase GEP4, mitochondrial (GEP4); EC 3.1.3.27
9. PG(16:0/16:0) + CDP-DG(14:0/20:0) => Cytidine monophosphate + Hydrogen Ion + CL(10:0/14:0/14:0/20:0); catalyst: Cardiolipin synthase (CMP-forming) (CRD1); EC 2.7.8.41
10. CL(10:0/14:0/14:0/20:0) => CL(10:0/14:0/14:0/20:0) (the change is not specified)
11. CL(10:0/14:0/14:0/20:0) => 1-MLCL(0:0/14:0/14:0/20:0); catalyst: lipase Cldp1 (CENPK1137D_3078)
12. 1-MLCL(0:0/14:0/14:0/20:0) => 2-MLCL(14:0/14:0/20:0/0:0)
13. 2-MLCL(14:0/14:0/20:0/0:0) => 2-MLCL(14:0/14:0/20:0/0:0) (the change is not specified)
14. 2-MLCL(14:0/14:0/20:0/0:0) => CL(10:0/14:0/14:0/20:0); catalyst: transacylase Taz1p (CENPK1137D_1833)

References:
PMID 8196651, PMID 7961476, PMID 15210723, PMID 7476212, PMID 8789261, PMID 9169874, PMID 11544256, PMID 8196765, PMID 24374639, PMID 7608137, PMID 1332308, PMID 8972579, PMID 8203164